One subsystem of bin10.fa_assembly.RAST.mdl (vicru93/Community-scale-metabolic-modelling-in-AD), a genome-scale metabolic model of an organism or community that the file does not name: 5 reactions and 6 genes.
The model file names no subsystems; reactions are grouped by the subsystem or pathway that their identifiers have in BiGG, VMH, KEGG or MetaCyc, so a group may be only a fragment of its pathway.

1. ATP:4-amino-5-hydroxymethyl-2-methylpyrimidine 5-phosphotransferase, EC 2.7.1.49
   ATP + Toxopyrimidine → ADP + H+ + 4-Amino-5-phosphomethyl-2-methylpyrimidine  (cytosol)
   Genes: bin10.fa_assembly.RAST.CDS.1711_mRNA and bin10.fa_assembly.RAST.CDS.1711

2. ATP:4-amino-2-methyl-5-phosphomethylpyrimidine phosphotransferase, EC 2.7.4.7
   ATP + H+ + 4-Amino-5-phosphomethyl-2-methylpyrimidine → ADP + 4-Amino-2-methyl-5-diphosphomethylpyrimidine  (cytosol)
   Genes: bin10.fa_assembly.RAST.CDS.1711_mRNA and bin10.fa_assembly.RAST.CDS.1711

3. 1-Deoxy-D-xylulose-5-phosphate pyruvate-lyase (carboxylating), EC 2.2.1.7
   Pyruvate + H+ + Glyceraldehyde3-phosphate → CO2 + 1-deoxy-D-xylulose5-phosphate  (cytosol)
   Genes: bin10.fa_assembly.RAST.CDS.1536 and bin10.fa_assembly.RAST.CDS.1536_mRNA

4. ATP:thiamine phosphotransferase, EC 2.7.1.89
   ATP + Thiamin → ADP + H+ + Thiamine phosphate  (cytosol)

5. ATP:thiamin-phosphate phosphotransferase, EC 2.7.4.16
   ATP + H+ + Thiamine phosphate → ADP + TPP  (cytosol)
   Genes: bin10.fa_assembly.RAST.CDS.2255_mRNA and bin10.fa_assembly.RAST.CDS.2255

Genes: bin10.fa_assembly.RAST.CDS.1711_mRNA, bin10.fa_assembly.RAST.CDS.1711, bin10.fa_assembly.RAST.CDS.1536, bin10.fa_assembly.RAST.CDS.1536_mRNA, bin10.fa_assembly.RAST.CDS.2255_mRNA, bin10.fa_assembly.RAST.CDS.2255

Subsystem: Thiamine metabolism